Threonine and Lysine Metabolism in Collinsella tanakaei YIT 12063
Subsystem of EMBL GEMs Collinsella tanakaei YIT 12063, a genome-scale metabolic model of Collinsella tanakaei YIT 12063. It holds 13 reactions and 11 genes.
The model file names no subsystems; reactions are grouped by the subsystem or pathway that their identifiers have in BiGG, VMH, KEGG or MetaCyc, so a group may be only a fragment of its pathway.

- L-Aspartate + ATP <-> 4-Phospho-L-aspartate + ADP in the cytosol. Aspartate kinase (EC 2.7.2.4), encoded by HMPREF9452_RS06760.
- L-Aspartate 4-semialdehyde + NADP+ + Phosphate <-> 4-Phospho-L-aspartate + H+ + NADPH in the cytosol. Aspartate-semialdehyde dehydrogenase (EC 1.2.1.11), encoded by HMPREF9452_RS06765.
- L-Allo-threonine + NADP+ <-> L-2-Amino-3-oxobutanoate + H+ + NADPH in the cytosol. L-allo-threonine dehydrogenase (EC 1.1.1.381), no gene assigned.
- L-Homoserine + NADP+ <-> L-Aspartate 4-semialdehyde + H+ + NADPH in the cytosol. Homoserine dehydrogenase (NADPH) (EC 1.1.1.3), encoded by HMPREF9452_RS10925.
- L-Aspartate 4-semialdehyde + Pyruvate -> 2,3-Dihydrodipicolinate + H+ + 2 H2O in the cytosol. Dihydrodipicolinate synthase, encoded by HMPREF9452_RS00145 or dapA.
- 2,3-Dihydrodipicolinate + H+ + NADPH -> NADP+ + 2,3,4,5-Tetrahydrodipicolinate in the cytosol. Dihydrodipicolinate reductase (NADPH) (EC 1.3.1.26), encoded by dapB.
- H2O + Succinyl-CoA + 2,3,4,5-Tetrahydrodipicolinate -> CoA + N-Succinyl-2-L-amino-6-oxoheptanedioate in the cytosol. Tetrahydrodipicolinate succinylase (EC 2.3.1.117), no gene assigned.
- 2-Oxoglutarate + N-Succinyl-LL-2,6-diaminoheptanedioate <-> L-Glutamate + N-Succinyl-2-L-amino-6-oxoheptanedioate in the cytosol. Succinyldiaminopimelate transaminase (EC 2.6.1.17), encoded by HMPREF9452_RS00855.
- ATP + L-Homoserine -> ADP + H+ + O-Phospho-L-homoserine in the cytosol. Homoserine kinase (EC 2.7.1.39), encoded by thrB.
- H2O + O-Phospho-L-homoserine -> Phosphate + L-Threonine in the cytosol. Threonine synthase (EC 4.2.3.1), encoded by thrC.
- H2O + N-Succinyl-LL-2,6-diaminoheptanedioate -> LL-2,6-Diaminoheptanedioate + Succinate in the cytosol. Succinyl-diaminopimelate desuccinylase (EC 3.5.1.18), encoded by HMPREF9452_RS08220.
- LL-2,6-Diaminoheptanedioate <-> Meso-2,6-Diaminoheptanedioate in the cytosol. Diaminopimelate epimerase (EC 5.1.1.7), no gene assigned.
- Meso-2,6-Diaminoheptanedioate + H+ -> CO2 + L-Lysine in the cytosol. Diaminopimelate decarboxylase (EC 4.1.1.20), encoded by HMPREF9452_RS00910.

Genes: HMPREF9452_RS06765, HMPREF9452_RS06760, HMPREF9452_RS00910, dapB, HMPREF9452_RS00145, dapA, HMPREF9452_RS10925, thrB, HMPREF9452_RS08220, HMPREF9452_RS00855, thrC